A KEGG organism pathway
Organism: Flavobacterium psychrophilum v4-33 (Prokaryotes > Bacteria > Bacteroidota > Flavobacterium)
The steps and any description are KEGG's general ones. This genome's genes are matched to them by orthology.

## Reaction sequence 1
(1) Acetyl-CoA + Oxaloacetate <=> Citrate. Citrate + CoA <=> Acetyl-CoA + H2O + Oxaloacetate (R00351, EC 2.3.3.1). Catalysed by citrate synthase: gltA (IA06_06215).
(2) Citrate => Isocitrate. Citrate <=> cis-Aconitate + H2O (R01325, EC 4.2.1.3). Catalysed by aconitate hydratase: IA06_05490. Then: Isocitrate <=> cis-Aconitate + H2O (R01900, EC 4.2.1.3). Catalysed by aconitate hydratase: IA06_05490. Alternatively: Citrate <=> Isocitrate (R01324, EC 4.2.1.3). Catalysed by aconitate hydratase: IA06_05490.
(3) Isocitrate => 2-Oxoglutarate. Isocitrate + NADP+ <=> Oxalosuccinate + NADPH + H+ (R01899, EC 1.1.1.42). Catalysed by isocitrate dehydrogenase: IA06_09070. Then: Oxalosuccinate <=> 2-Oxoglutarate + CO2 (R00268, EC 1.1.1.42). Catalysed by isocitrate dehydrogenase: IA06_09070. Alternatively: Isocitrate + NADP+ <=> 2-Oxoglutarate + CO2 + NADPH + H+ (R00267, EC 1.1.1.42). Catalysed by isocitrate dehydrogenase: IA06_09070.
(4) 2-Oxoglutarate + Enzyme N6-(lipoyl)lysine => [Dihydrolipoyllysine-residue succinyltransferase] S-succinyldihydrolipoyllysine. 2-Oxoglutarate + Thiamin diphosphate <=> 3-Carboxy-1-hydroxypropyl-ThPP + CO2 (R00621, EC 1.2.4.2). Catalysed by 2-oxoglutarate dehydrogenase E1 component: IA06_11905. Then: 3-Carboxy-1-hydroxypropyl-ThPP + Enzyme N6-(lipoyl)lysine <=> [Dihydrolipoyllysine-residue succinyltransferase] S-succinyldihydrolipoyllysine + Thiamin diphosphate (R03316, EC 1.2.4.2). Catalysed by 2-oxoglutarate dehydrogenase E1 component: IA06_11905. Alternatively: 2-Oxoglutarate + Enzyme N6-(lipoyl)lysine <=> [Dihydrolipoyllysine-residue succinyltransferase] S-succinyldihydrolipoyllysine + CO2 (R01700, EC 1.2.4.2). Catalysed by 2-oxoglutarate dehydrogenase E1 component: IA06_11905.
(5) [Dihydrolipoyllysine-residue succinyltransferase] S-succinyldihydrolipoyllysine => Succinyl-CoA + Enzyme N6-(dihydrolipoyl)lysine. Succinyl-CoA + Enzyme N6-(dihydrolipoyl)lysine <=> CoA + [Dihydrolipoyllysine-residue succinyltransferase] S-succinyldihydrolipoyllysine (R02570, EC 2.3.1.61). Catalysed by 2-oxoglutarate dehydrogenase E2 component (dihydrolipoamide succinyltransferase): IA06_02915, IA06_11910.
(6) Enzyme N6-(dihydrolipoyl)lysine => Enzyme N6-(lipoyl)lysine. Enzyme N6-(dihydrolipoyl)lysine + NAD+ <=> Enzyme N6-(lipoyl)lysine + NADH + H+ (R07618, EC 1.8.1.4). Catalysed by dihydrolipoyl dehydrogenase: IA06_03485, IA06_08355.
(7) Succinyl-CoA <=> Succinate. ATP + Succinate + CoA <=> ADP + Orthophosphate + Succinyl-CoA (R00405, EC 6.2.1.5). Catalysed by succinyl-CoA synthetase alpha subunit: IA06_04515; succinyl-CoA synthetase beta subunit: sucC (IA06_04200).
(8) Succinate <=> Fumarate. Quinone + Succinate <=> Hydroquinone + Fumarate (R02164, EC 1.3.5.1). Catalysed by succinate dehydrogenase flavoprotein subunit: sdhA (IA06_00410); succinate dehydrogenase iron-sulfur subunit: IA06_00420; succinate dehydrogenase cytochrome b subunit: IA06_00405.
(9) Fumarate <=> (S)-Malate. (S)-Malate <=> Fumarate + H2O (R01082, EC 4.2.1.2). Catalysed by fumarate hydratase, class II: fumC (IA06_07690).
(10) (S)-Malate => Oxaloacetate. (S)-Malate + NAD+ <=> Oxaloacetate + NADH + H+ (R00342, EC 1.1.1.37). Catalysed by malate dehydrogenase: IA06_02590. Alternatively: (S)-Malate + Quinone <=> Oxaloacetate + Hydroquinone (R00361, EC 1.1.5.4). Catalysed by malate dehydrogenase (quinone): IA06_08440.

## Reaction sequence 2
(1) Glycerone phosphate <=> D-Glyceraldehyde 3-phosphate. D-Glyceraldehyde 3-phosphate <=> Glycerone phosphate (R01015, EC 5.3.1.1). Catalysed by triosephosphate isomerase (TIM): IA06_06815.
(2) D-Glyceraldehyde 3-phosphate <=> 3-Phospho-D-glyceroyl phosphate. D-Glyceraldehyde 3-phosphate + Orthophosphate + NAD+ <=> 3-Phospho-D-glyceroyl phosphate + NADH + H+ (R01061, EC 1.2.1.12). Catalysed by glyceraldehyde 3-phosphate dehydrogenase (phosphorylating): IA06_05760, IA06_07020, IA06_07725.
(3) 3-Phospho-D-glyceroyl phosphate <=> 3-Phospho-D-glycerate. ATP + 3-Phospho-D-glycerate <=> ADP + 3-Phospho-D-glyceroyl phosphate (R01512, EC 2.7.2.3). Catalysed by phosphoglycerate kinase: pgk (IA06_00020).
(4) 3-Phospho-D-glycerate <=> 2-Phospho-D-glycerate. 2-Phospho-D-glycerate <=> 3-Phospho-D-glycerate (R01518, EC 5.4.2.12). Catalysed by 2,3-bisphosphoglycerate-independent phosphoglycerate mutase: IA06_10475.
(5) 2-Phospho-D-glycerate <=> Phosphoenolpyruvate. 2-Phospho-D-glycerate <=> Phosphoenolpyruvate + H2O (R00658, EC 4.2.1.11). Catalysed by enolase 1/2/3: eno (IA06_06225).
(6) Phosphoenolpyruvate => Pyruvate. ATP + Pyruvate <=> ADP + Phosphoenolpyruvate (R00200, EC 2.7.1.40). Catalysed by pyruvate kinase: IA06_00930.

## Reaction sequence 3
(1) D-Fructose 6-phosphate + D-Glyceraldehyde 3-phosphate <=> D-Erythrose 4-phosphate + D-Xylulose 5-phosphate (R01067, EC 2.2.1.1). Catalysed by transketolase: IA06_03360, IA06_03365.
(2) D-Erythrose 4-phosphate + D-Fructose 6-phosphate <=> Sedoheptulose 7-phosphate + D-Glyceraldehyde 3-phosphate. Sedoheptulose 7-phosphate + D-Glyceraldehyde 3-phosphate <=> D-Erythrose 4-phosphate + D-Fructose 6-phosphate (R08575, EC 2.2.1.2). Catalysed by transaldolase: IA06_04900.
(3) Sedoheptulose 7-phosphate + D-Glyceraldehyde 3-phosphate <=> D-Ribose 5-phosphate + D-Xylulose 5-phosphate (R01641, EC 2.2.1.1). Catalysed by transketolase: IA06_03360, IA06_03365.
(4) D-Xylulose 5-phosphate <=> D-Ribulose 5-phosphate. D-Ribulose 5-phosphate <=> D-Xylulose 5-phosphate (R01529, EC 5.1.3.1). Catalysed by ribulose-phosphate 3-epimerase: IA06_10025.
(5) D-Ribulose 5-phosphate <=> D-Ribose 5-phosphate. D-Ribose 5-phosphate <=> D-Ribulose 5-phosphate (R01056, EC 5.3.1.6). Catalysed by ribose 5-phosphate isomerase B: IA06_12320.

## Reaction sequence 4
(1) Glycine + Lipoylprotein <=> [Protein]-S8-aminomethyldihydrolipoyllysine + CO2 (R03425, EC 1.4.4.2). Catalysed by glycine cleavage system P protein (glycine dehydrogenase): IA06_06540.
(2) [Protein]-S8-aminomethyldihydrolipoyllysine + Tetrahydrofolate <=> Dihydrolipoylprotein + 5,10-Methylenetetrahydrofolate + Ammonia (R04125, EC 2.1.2.10). Catalysed by glycine cleavage system T protein (aminomethyltransferase): IA06_03840.
(3) Dihydrolipoylprotein => Lipoylprotein. Dihydrolipoylprotein + NAD+ <=> Lipoylprotein + NADH + H+ (R03815, EC 1.8.1.4). Catalysed by dihydrolipoyl dehydrogenase: IA06_03485, IA06_08355.
(4) From the substrate of step 2: Glycine + Tetrahydrofolate => Ammonia + 5,10-Methylenetetrahydrofolate. Glycine + Tetrahydrofolate + NAD+ <=> 5,10-Methylenetetrahydrofolate + Ammonia + CO2 + NADH + H+ (R01221, EC 1.4.1.27). Catalysed by glycine cleavage system P protein (glycine dehydrogenase): IA06_06540; dihydrolipoyl dehydrogenase: IA06_03485, IA06_08355; glycine cleavage system T protein (aminomethyltransferase): IA06_03840; glycine cleavage system H protein: IA06_10395.

## Reaction sequence 5 (genes listed for only part of it)
(1) CO2 + D-Ribulose 1,5-bisphosphate => 3-Phospho-D-glycerate. Reaction R00024. No gene is listed for this step.
(2) 3-Phospho-D-glycerate <=> 3-Phospho-D-glyceroyl phosphate. Reaction R01512 (pgk), as in step 3 of reaction sequence 2.
(3) 3-Phospho-D-glyceroyl phosphate <=> D-Glyceraldehyde 3-phosphate. Reaction R01061 (IA06_05760, IA06_07020, IA06_07725), as in step 2 of reaction sequence 2.
(4) D-Glyceraldehyde 3-phosphate <=> Glycerone phosphate. Reaction R01015 (IA06_06815), as in step 1 of reaction sequence 2.
(5) D-Glyceraldehyde 3-phosphate + Glycerone phosphate <=> D-Fructose 1,6-bisphosphate. D-Fructose 1,6-bisphosphate <=> Glycerone phosphate + D-Glyceraldehyde 3-phosphate (R01068, EC 4.1.2.13). Catalysed by fructose-bisphosphate aldolase, class II: IA06_01550.
(6) D-Fructose 1,6-bisphosphate => D-Fructose 6-phosphate. D-Fructose 1,6-bisphosphate + H2O <=> D-Fructose 6-phosphate + Orthophosphate (R00762, EC 3.1.3.11). Catalysed by fructose-1,6-bisphosphatase I: IA06_01420.
(7) D-Fructose 6-phosphate + D-Glyceraldehyde 3-phosphate <=> D-Erythrose 4-phosphate + D-Xylulose 5-phosphate. Reaction R01067 (IA06_03360, IA06_03365), as in step 1 of reaction sequence 3.
(8) D-Erythrose 4-phosphate + Glycerone phosphate => Sedoheptulose 1,7-bisphosphate. Sedoheptulose 1,7-bisphosphate <=> Glycerone phosphate + D-Erythrose 4-phosphate (R01829, EC 4.1.2.13). Catalysed by fructose-bisphosphate aldolase, class II: IA06_01550.
(9) From the product of step 7: D-Erythrose 4-phosphate + D-Fructose 6-phosphate <=> Sedoheptulose 7-phosphate + D-Glyceraldehyde 3-phosphate. Reaction R08575 (IA06_04900), as in step 2 of reaction sequence 3.
(10) From the product of step 8: Sedoheptulose 1,7-bisphosphate => Sedoheptulose 7-phosphate. Reaction R01845. No gene is listed for this step.
(11) Sedoheptulose 7-phosphate + D-Glyceraldehyde 3-phosphate <=> D-Ribose 5-phosphate + D-Xylulose 5-phosphate. Reaction R01641 (IA06_03360, IA06_03365), as in step 3 of reaction sequence 3.
(12) D-Ribose 5-phosphate <=> D-Ribulose 5-phosphate. Reaction R01056 (IA06_12320), as in step 5 of reaction sequence 3.
(13) From the product of step 11: D-Xylulose 5-phosphate <=> D-Ribulose 5-phosphate. Reaction R01529 (IA06_10025), as in step 4 of reaction sequence 3.
(14) D-Ribulose 5-phosphate => D-Ribulose 1,5-bisphosphate. Reaction R01523. No gene is listed for this step.

## Reaction sequence 6 (genes listed for only part of it)
(1) alpha-D-Glucose => alpha-D-Glucose 6-phosphate. Reaction R01786 or R02189 or R09085. No gene is listed for this step.
(2) alpha-D-Glucose 6-phosphate <=> D-Fructose 6-phosphate (R13199, EC 5.3.1.9). Catalysed by glucose-6-phosphate isomerase: pgi (IA06_00660).
(3) D-Fructose 6-phosphate => D-Fructose 1,6-bisphosphate. ATP + D-Fructose 6-phosphate <=> ADP + D-Fructose 1,6-bisphosphate (R00756, EC 2.7.1.11). Catalysed by 6-phosphofructokinase 1: IA06_07730.
(4) D-Fructose 1,6-bisphosphate <=> Glycerone phosphate + D-Glyceraldehyde 3-phosphate. Reaction R01068 (IA06_01550), as in step 5 of reaction sequence 5.
(5) Glycerone phosphate <=> D-Glyceraldehyde 3-phosphate. Reaction R01015 (IA06_06815), as in step 1 of reaction sequence 2.
(6) D-Glyceraldehyde 3-phosphate <=> 3-Phospho-D-glyceroyl phosphate. Reaction R01061 (IA06_05760, IA06_07020, IA06_07725), as in step 2 of reaction sequence 2.
(7) 3-Phospho-D-glyceroyl phosphate <=> 3-Phospho-D-glycerate. Reaction R01512 (pgk), as in step 3 of reaction sequence 2.
(8) 3-Phospho-D-glycerate <=> 2-Phospho-D-glycerate. Reaction R01518 (IA06_10475), as in step 4 of reaction sequence 2.
(9) 2-Phospho-D-glycerate <=> Phosphoenolpyruvate. Reaction R00658 (eno), as in step 5 of reaction sequence 2.
(10) Phosphoenolpyruvate => Pyruvate. Reaction R00200 (IA06_00930), as in step 6 of reaction sequence 2.

## Reaction sequence 7 (genes listed for only part of it)
(1) 3-Phospho-D-glycerate => 3-Phosphonooxypyruvate. 3-Phospho-D-glycerate + NAD+ <=> 3-Phosphonooxypyruvate + NADH + H+ (R01513, EC 1.1.1.95). Catalysed by D-3-phosphoglycerate dehydrogenase / 2-oxoglutarate reductase: IA06_00255, IA06_03135.
(2) 3-Phosphonooxypyruvate => O-Phospho-L-serine. O-Phospho-L-serine + 2-Oxoglutarate <=> 3-Phosphonooxypyruvate + L-Glutamate (R04173, EC 2.6.1.52). Catalysed by phosphoserine aminotransferase: IA06_03140.
(3) O-Phospho-L-serine => L-Serine. Reaction R00582. No gene is listed for this step.

## Reaction sequence 8 (genes listed for only part of it)
(1) Propanoyl-CoA => (S)-Methylmalonyl-CoA. Reaction R01859. No gene is listed for this step.
(2) (S)-Methylmalonyl-CoA => (R)-Methylmalonyl-CoA. (R)-Methylmalonyl-CoA <=> (S)-Methylmalonyl-CoA (R02765, EC 5.1.99.1). Catalysed by methylmalonyl-CoA/ethylmalonyl-CoA epimerase: IA06_01095.
(3) (R)-Methylmalonyl-CoA <=> Succinyl-CoA (R00833, EC 5.4.99.2). Catalysed by methylmalonyl-CoA mutase: IA06_05270, IA06_05280.

## Further reactions
Acetyl-CoA => Malonyl-CoA. ATP + Acetyl-CoA + HCO3- <=> ADP + Orthophosphate + Malonyl-CoA (R00742, EC 6.4.1.2). Catalysed by acetyl-CoA carboxylase, biotin carboxylase subunit: IA06_11750; acetyl-CoA carboxylase carboxyl transferase subunit alpha: IA06_03025; acetyl-CoA carboxylase carboxyl transferase subunit beta: IA06_01545; acetyl-CoA carboxylase biotin carboxyl carrier protein: IA06_11755.
Crotonoyl-CoA <=> (S)-3-Hydroxybutanoyl-CoA. (S)-3-Hydroxybutanoyl-CoA <=> Crotonoyl-CoA + H2O (R03026, EC 4.2.1.150). Catalysed by short-chain-enoyl-CoA hydratase: IA06_00180.
(S)-3-Hydroxybutanoyl-CoA <=> Acetoacetyl-CoA. (S)-3-Hydroxybutanoyl-CoA + NAD+ <=> Acetoacetyl-CoA + NADH + H+ (R01975, EC 1.1.1.35). Catalysed by 3-hydroxyacyl-CoA dehydrogenase: IA06_08295.
Acetoacetyl-CoA <=> Acetyl-CoA. 2 Acetyl-CoA <=> CoA + Acetoacetyl-CoA (R00238, EC 2.3.1.9). Catalysed by acetyl-CoA C-acetyltransferase: IA06_03810, IA06_07585.
(2S)-Ethylmalonyl-CoA <=> (2R)-Ethylmalonyl-CoA (R09979, EC 5.1.99.1). Catalysed by methylmalonyl-CoA/ethylmalonyl-CoA epimerase: IA06_01095.
Glycine => L-Serine. 5,10-Methylenetetrahydrofolate + Glycine + H2O <=> Tetrahydrofolate + L-Serine (R00945, EC 2.1.2.1). Catalysed by glycine hydroxymethyltransferase: glyA (IA06_03355).
Acetate => Acetyl-CoA. ATP + Acetate + CoA <=> AMP + Diphosphate + Acetyl-CoA (R00235, EC 6.2.1.1). Catalysed by acetyl-CoA synthetase: IA06_04370.
10-Formyltetrahydrofolate => 5,10-Methenyltetrahydrofolate. 5,10-Methenyltetrahydrofolate + H2O <=> 10-Formyltetrahydrofolate + H+ (R01655, EC 3.5.4.9). Catalysed by methylenetetrahydrofolate dehydrogenase (NADP+) / methenyltetrahydrofolate cyclohydrolase: IA06_07045.
5,10-Methenyltetrahydrofolate => 5,10-Methylenetetrahydrofolate. 5,10-Methylenetetrahydrofolate + NADP+ <=> 5,10-Methenyltetrahydrofolate + NADPH (R01220, EC 1.5.1.5). Catalysed by methylenetetrahydrofolate dehydrogenase (NADP+) / methenyltetrahydrofolate cyclohydrolase: IA06_07045.
Oxaloacetate => Phosphoenolpyruvate. ATP + Oxaloacetate <=> ADP + Phosphoenolpyruvate + CO2 (R00341, EC 4.1.1.49). Catalysed by phosphoenolpyruvate carboxykinase (ATP): IA06_11740.
(S)-Malate <=> Pyruvate + CO2. (S)-Malate + NADP+ <=> Pyruvate + CO2 + NADPH + H+ (R00216, EC 1.1.1.40). Catalysed by malate dehydrogenase (oxaloacetate-decarboxylating)(NADP+): IA06_10415.
L-Serine => O-Acetyl-L-serine. L-Serine + Acetyl-CoA <=> O-Acetyl-L-serine + CoA (R00586, EC 2.3.1.30). Catalysed by serine O-acetyltransferase: IA06_05920, IA06_05945.
D-Ribose 5-phosphate <=> 5-Phospho-alpha-D-ribose 1-diphosphate. ATP + D-Ribose 5-phosphate <=> AMP + 5-Phospho-alpha-D-ribose 1-diphosphate (R01049, EC 2.7.6.1). Catalysed by ribose-phosphate pyrophosphokinase: IA06_00670.
(Z)-But-2-ene-1,2,3-tricarboxylate <=> (2S,3R)-3-Hydroxybutane-1,2,3-tricarboxylate. (2S,3R)-3-Hydroxybutane-1,2,3-tricarboxylate <=> (Z)-But-2-ene-1,2,3-tricarboxylate + H2O (R04425, EC 4.2.1.99). Catalysed by aconitate hydratase A / 2-methylisocitrate dehydratase: IA06_05490.
Pyruvate => Acetyl-CoA. Pyruvate + CoA + NAD+ <=> Acetyl-CoA + CO2 + NADH + H+ (R00209, EC 1.2.1.104). Catalysed by pyruvate dehydrogenase E1 component subunit alpha: IA06_06605; pyruvate dehydrogenase E1 component subunit beta: IA06_01620; dihydrolipoyl dehydrogenase: IA06_03485, IA06_08355; pyruvate dehydrogenase E2 component (dihydrolipoyllysine-residue acetyltransferase): IA06_06600.
Crotonoyl-CoA => Butanoyl-CoA. Butanoyl-CoA + NAD+ <=> Crotonoyl-CoA + NADH + H+ (R01171, EC 1.3.1.44). Catalysed by enoyl-[acyl-carrier protein] reductase / trans-2-enoyl-CoA reductase (NAD+): IA06_08920.
(S)-3-Hydroxybutanoyl-CoA <=> Acetoacetyl-CoA. (S)-3-Hydroxybutanoyl-CoA + NADP+ <=> Acetoacetyl-CoA + NADPH + H+ (R01976, EC 1.1.1.157). Catalysed by 3-hydroxybutyryl-CoA dehydrogenase: IA06_04635, IA06_09280.
2-Oxoglutarate => Succinyl-CoA. 2-Oxoglutarate + CoA + NAD+ <=> Succinyl-CoA + CO2 + NADH + H+ (R08549, EC 1.2.1.105). Catalysed by 2-oxoglutarate dehydrogenase E1 component: IA06_11905; dihydrolipoyl dehydrogenase: IA06_03485, IA06_08355; 2-oxoglutarate dehydrogenase E2 component (dihydrolipoamide succinyltransferase): IA06_02915, IA06_11910.
alpha-D-Glucose 6-phosphate <=> beta-D-Fructose 6-phosphate (R02740, EC 5.3.1.9). Catalysed by glucose-6-phosphate isomerase: pgi.
L-Serine => Ammonia + Pyruvate. L-Serine <=> Pyruvate + Ammonia (R00220, EC 4.3.1.17, 4.3.1.19). Catalysed by L-serine dehydratase: IA06_04095; threonine dehydratase: IA06_02175.

This pathway is Carbon metabolism - Flavobacterium psychrophilum v4-33.
KEGG pathway fpk01200
Class: Pathway map

Carbon metabolism is the most basic aspect of life. This map presents an overall view of central carbon metabolism, where the number of carbons is shown for each compound denoted by a circle, excluding a cofactor (CoA, CoM, THF, or THMPT) that is replaced by an asterisk. The map contains carbon utilization pathways of glycolysis (map00010), pentose phosphate pathway (map00030), and citrate cycle (map00020), and six known carbon fixation pathways (map00710 and map00720) as well as some pathways of methane metabolism (map00680). The six carbon fixation pathways are: (1) reductive pentose phosphate cycle (Calvin cycle) in plants and cyanobacteria that perform oxygenic photosynthesis, (2) reductive citrate cycle in photosynthetic green sulfur bacteria and some chemolithoautotrophs, (3) 3-hydroxypropionate bi-cycle in photosynthetic green nonsulfur bacteria, two variants of 4-hydroxybutyrate pathways in Crenarchaeota called (4) hydroxypropionate-hydroxybutyrate cycle and (5) dicarboxylate-hydroxybutyrate cycle, and (6) reductive acetyl-CoA pathway in methanogenic bacteria.

## Modules complete in this genome
Citrate cycle, first carbon oxidation, oxaloacetate => 2-oxoglutarate (M00010)
Citrate cycle, second carbon oxidation, 2-oxoglutarate => oxaloacetate (M00011)
Glycolysis, core module involving three-carbon compounds (M00002)
PRPP biosynthesis, ribose-5P => PRPP (M00005)
Pentose phosphate pathway, non-oxidative phase, fructose-6P => ribose-5P (M00007)
Citrate cycle (TCA cycle, Krebs cycle) (M00009)
Glycine cleavage system (M00621)
Pyruvate oxidation, pyruvate => acetyl-CoA (M00307)
